One subsystem of combined_model (LewisLabUCSD/celegans_reconciliation), a genome-scale metabolic model of an organism or community that the file does not name: 6 reactions and 10 genes.

1. Protein-L-isoaspartate(D-aspartate) O-methyltransferase, EC 2.1.1.77
   S-Adenosyl-L-methionine + [protein]-L-beta-isoaspartate <-> S-Adenosyl-L-homocysteine + protein L-beta-isoaspartate -alpha-methyl ester  (mitochondrion)
   Genes: R119.5
   Note: proteins: R119.5

2. Histone-lysine N-methyltransferase, EC 2.1.1.43
   S-Adenosyl-L-methionine + histone-L-lysine <-> H+ + S-Adenosyl-L-homocysteine + Histone N6-methyl-L-lysine  (mitochondrion)
   Genes: (W06D11.4) or (F54F7.7) or (D1053.2)
   Note: proteins: W06D11.4, F54F7.7, D1053.2

3. Protein-L-isoaspartate(D-aspartate) O-methyltransferase, EC 2.1.1.77
   S-Adenosyl-L-methionine + [protein]-L-beta-isoaspartate <-> S-Adenosyl-L-homocysteine + protein L-beta-isoaspartate -alpha-methyl ester  (cytosol)
   Genes: R119.5
   Note: proteins: R119.5

4. Histone-lysine N-methyltransferase, EC 2.1.1.43
   S-Adenosyl-L-methionine + histone-L-lysine <-> H+ + S-Adenosyl-L-homocysteine + Histone N6-methyl-L-lysine  (cytosol)
   Genes: (met-2) or (W06D11.4) or (F55G7.2) or (F54F7.7) or (set-12) or (ZC53.6) or (set-11)
   Note: proteins: MONOMER909-4774, W06D11.4, F55G7.2, F54F7.7, K09F5.5, ZC53.6, F34D6.4

5. Protein-L-isoaspartate(D-aspartate) O-methyltransferase, EC 2.1.1.77
   S-Adenosyl-L-methionine + [protein]-L-beta-isoaspartate <-> S-Adenosyl-L-homocysteine + protein L-beta-isoaspartate -alpha-methyl ester  (nucleus)
   Genes: R119.5
   Note: proteins: R119.5

6. Histone-lysine N-methyltransferase, EC 2.1.1.43
   histone-L-lysine + S-Adenosyl-L-methionine <-> Histone N6-methyl-L-lysine + H+ + S-Adenosyl-L-homocysteine  (nucleus)
   Genes: (F55G7.2) or (F54F7.7) or (D1053.2) or (set-12) or (ZC53.6) or (lin-59)
   Note: proteins: F55G7.2, F54F7.7, D1053.2, K09F5.5, ZC53.6, T12F5.4

Genes: R119.5, met-2, W06D11.4, F55G7.2, F54F7.7, set-12, ZC53.6, set-11, D1053.2, lin-59

Subsystem: N-methyltransferases